Phenylalanine metabolism in Corynebacterium pseudotuberculosis
Subsystem of 1719.86 (emmamglass/PATHGENN), a genome-scale metabolic model of Corynebacterium pseudotuberculosis. It holds 6 reactions and 14 genes.
The model file names no subsystems; reactions are grouped by the subsystem or pathway that their identifiers have in BiGG, VMH, KEGG or MetaCyc, so a group may be only a fragment of its pathway.
Identifiers like mhd:Marky_1547 are KEGG genes, often of other species, which seem to stand in for this genome's matching genes.

reaction | equation | compartment | EC | gene rule | PMID
rxn33688_c: Caffeoyl-CoA O-methyltransferase | Caffeoyl-CoA + S-Adenosyl-L-methionine <-> Feruloyl-CoA + S-Adenosyl-homocysteine + H+ | cytosol | 2.1.1.104 | mhd:Marky_1547 | -
rxn01037_c: N-Benzoylglycine amidohydrolase | Hippurate + H2O <-> Benzoate + Glycine | cytosol | 3.5.1.32 | bdl:AK34_4849 | -
rxn37816_c: 2,3-Dehydroadipyl-Coa Hydratase | (3S)-3-Hydroxyadipyl-CoA <-> 5-Carboxy-2-pentenoyl-CoA + H2O | cytosol | 4.2.1.17 | dex:HWD60_13890 or cpl:Cp3995_0621 or cpse:CPTA_01241 or cpk:CP1002_09665 | -
rxn32389_c: 2-phenylacetamide amidohydrolase | 2-Phenylacetamide + H2O + H+ <-> NH3 + PACT | cytosol | 3.5.1.4 | cmd:B841_12100 or lagg:B0E33_10030 | -
rxn30045_c: Phenylacetate-Coa Ligase | PACT + ATP + CoA -> Phenylacetyl-CoA + PPi + AMP + 2 H+ | cytosol | 6.2.1.30 | dba:Dbac_1405 or dwd:DSCW_47150 or dalk:DSCA_28400 | -
rxn38254_c: Phenylalanine Transaminase | L-Glutamate + Phenylpyruvate <-> 2-Oxoglutarate + L-Phenylalanine | cytosol | 2.6.1.1, 2.6.1.5, 2.6.1.57 | cpl:Cp3995_0123 or cpl:Cp3995_1533 or cpl:Cp3995_1397 | -